Biosynthesis of secondary metabolites - Haloquadratum walsbyi DSM 16790 (part 2 of 2)
KEGG pathway hwa01110
Organism: Haloquadratum walsbyi DSM 16790 (Prokaryotes > Archaea > Methanobacteriota > Haloquadratum)
Projected from a reference pathway through KEGG orthologs, so not all of it need apply to this organism.

Further reactions:
- Indoleglycerol phosphate <=> Indole. Indoleglycerol phosphate <=> Indole + D-Glyceraldehyde 3-phosphate (R02340, EC 4.2.1.20). Catalysed by tryptophan synthase alpha chain: trpA; tryptophan synthase beta chain: trpB.
- L-Methionine <=> S-Adenosyl-L-methionine. Orthophosphate + Diphosphate + S-Adenosyl-L-methionine <=> ATP + L-Methionine + H2O (R00177, EC 2.5.1.6). Catalysed by S-adenosylmethionine synthetase: mat (HQ_2584A).
- L-Aspartate <=> beta-Alanine. L-Aspartate <=> beta-Alanine + CO2 (R00489, EC 4.1.1.11). Catalysed by aspartate 1-decarboxylase: panD (HQ_2363A).
- D-Glucose 1-phosphate <=> dTDP-glucose. dTTP + D-Glucose 1-phosphate <=> Diphosphate + dTDP-glucose (R02328, EC 2.7.7.24). Catalysed by glucose-1-phosphate thymidylyltransferase: graD1 (HQ_1670A), aglF1 (HQ_2682A), graD3 (HQ_2989A), aglF2 (HQ_3507A); UDP-N-acetylglucosamine diphosphorylase / glucose-1-phosphate thymidylyltransferase / UDP-N-acetylgalactosamine diphosphorylase / glucosamine-1-phosphate N-acetyltransferase / galactosamine-1-phosphate N-acetyltransferase: graD4 (HQ_2992A).
- L-Arogenate <=> L-Phenylalanine. L-Arogenate <=> L-Phenylalanine + H2O + CO2 (R00691, EC 4.2.1.51). Catalysed by prephenate dehydratase: pheA.
- trans,trans-Farnesyl diphosphate <=> di-trans,poly-cis-Undecaprenyl diphosphate. trans,trans-Farnesyl diphosphate + 8 Isopentenyl diphosphate <=> di-trans,poly-cis-Undecaprenyl diphosphate + 8 Diphosphate (R06447, EC 2.5.1.31). Catalysed by undecaprenyl diphosphate synthase: uppS1 (HQ_3331A).
- Acetyl-CoA <=> Malonyl-CoA. ATP + Acetyl-CoA + HCO3- <=> ADP + Orthophosphate + Malonyl-CoA (R00742, EC 6.4.1.2). Catalysed by acetyl-CoA/propionyl-CoA/long-chain acyl-CoA carboxylase, biotin carboxylase, biotin carboxyl carrier protein: pccA (HQ_2906A); acetyl-CoA/propionyl-CoA carboxylase carboxyl transferase subunit: pccB (HQ_3018A); acetyl-CoA/propionyl-CoA carboxylase, PccX subunit: pccX (HQ_3017A).
- Acetaldehyde <=> Acetate. Acetaldehyde + NAD+ + H2O <=> Acetate + NADH + H+ (R00710, EC 1.2.1.3). Catalysed by aldehyde dehydrogenase (NAD+): aldH2 (HQ_1972A).
- Acetate <=> Acetyl-CoA. ATP + Acetate + CoA <=> AMP + Diphosphate + Acetyl-CoA (R00235, EC 6.2.1.1). Catalysed by acetyl-CoA synthetase: acs1 (HQ_1538A).
- Malonyl-CoA <=> Dodecanoyl-[acyl-carrier protein]. Malonyl-CoA + Acetyl-CoA <=> Dodecanoyl-[acyl-carrier protein] (R11671). Catalysed by 3-oxoacyl-[acyl-carrier protein] reductase: HQ_1461A, HQ_1840A, phaB (HQ_2309A).
- L-Aspartate <=> Oxaloacetate. L-Aspartate + 2-Oxoglutarate <=> Oxaloacetate + L-Glutamate (R00355, EC 2.6.1.1). Catalysed by aspartate aminotransferase: aspC2, aspC4.
- Phosphoenolpyruvate + Glycerone <=> Pyruvate + Glycerone phosphate (R01012, EC 2.7.1.121). Catalysed by phosphoenolpyruvate---glycerone phosphotransferase subunit DhaK: dhaK (HQ_2672A).
- Glycerone phosphate <=> sn-Glycerol 1-phosphate. sn-Glycerol 1-phosphate + NAD+ <=> Glycerone phosphate + NADH + H+ (R05679, EC 1.1.1.261). Catalysed by glycerol-1-phosphate dehydrogenase [NAD(P)+]: gldA (HQ_1560A).
- sn-Glycerol 1-phosphate <=> 3-(O-Geranylgeranyl)-sn-glycerol 1-phosphate. Geranylgeranyl diphosphate + sn-Glycerol 1-phosphate <=> Diphosphate + 3-(O-Geranylgeranyl)-sn-glycerol 1-phosphate (R04158, EC 2.5.1.41). Catalysed by phosphoglycerol geranylgeranyltransferase: pcrB (HQ_1269A).
- 3-(O-Geranylgeranyl)-sn-glycerol 1-phosphate <=> 2,3-Bis-(O-geranylgeranyl)-sn-glycerol 1-phosphate. Geranylgeranyl diphosphate + 3-(O-Geranylgeranyl)-sn-glycerol 1-phosphate <=> Diphosphate + 2,3-Bis-(O-geranylgeranyl)-sn-glycerol 1-phosphate (R04520, EC 2.5.1.42). Catalysed by geranylgeranylglycerol-phosphate geranylgeranyltransferase: ubiA2 (HQ_1884A).
- 2,3-Bis-(O-geranylgeranyl)-sn-glycerol 1-phosphate <=> CDP-2,3-bis-(O-geranylgeranyl)-sn-glycerol. CTP + 2,3-Bis-(O-geranylgeranyl)-sn-glycerol 1-phosphate <=> Diphosphate + CDP-2,3-bis-(O-geranylgeranyl)-sn-glycerol (R08966, EC 2.7.7.67). Catalysed by CDP-2,3-bis-(O-geranylgeranyl)-sn-glycerol synthase: carS (HQ_3230A).
- CDP-2,3-bis-(O-geranylgeranyl)-sn-glycerol <=> 2,3-Bis-(O-geranylgeranyl)-sn-glycero-1-phospho-L-serine. CDP-2,3-bis-(O-geranylgeranyl)-sn-glycerol + L-Serine <=> CMP + 2,3-Bis-(O-geranylgeranyl)-sn-glycero-1-phospho-L-serine (R10255, EC 2.7.8.38). Catalysed by archaetidylserine synthase: assA (HQ_2356A).
- 2,3-Bis-(O-geranylgeranyl)-sn-glycerol 1-phosphate <=> 2,3-Bis-(O-phytanyl)-sn-glycerol 1-phosphate. 2,3-Bis-(O-phytanyl)-sn-glycerol 1-phosphate + 8 NAD+ <=> 2,3-Bis-(O-geranylgeranyl)-sn-glycerol 1-phosphate + 8 NADH + 8 H+ (R10325, EC 1.3.1.101). Catalysed by digeranylgeranylglycerophospholipid reductase: HQ_1534A.
- 2,3-Bis-(O-geranylgeranyl)-sn-glycerol 1-phosphate <=> 2,3-Bis-(O-phytanyl)-sn-glycerol 1-phosphate. 2,3-Bis-(O-phytanyl)-sn-glycerol 1-phosphate + 8 NADP+ <=> 2,3-Bis-(O-geranylgeranyl)-sn-glycerol 1-phosphate + 8 NADPH + 8 H+ (R10326, EC 1.3.1.101). Catalysed by digeranylgeranylglycerophospholipid reductase: HQ_1534A.
- 2,3-Bis-(O-geranylgeranyl)-sn-glycerol 1-phosphate <=> 2,3-Bis-(O-phytanyl)-sn-glycerol 1-phosphate. 2,3-Bis-(O-phytanyl)-sn-glycerol 1-phosphate + Acceptor <=> 2,3-Bis-(O-geranylgeranyl)-sn-glycerol 1-phosphate + Reduced acceptor (R10331, EC 1.3.7.11). Catalysed by digeranylgeranylglycerophospholipid reductase: HQ_1534A.
- Glycerone phosphate <=> sn-Glycerol 1-phosphate. sn-Glycerol 1-phosphate + NADP+ <=> Glycerone phosphate + NADPH + H+ (R05680, EC 1.1.1.261). Catalysed by glycerol-1-phosphate dehydrogenase [NAD(P)+]: gldA.
- Pyruvate <=> Phosphoenolpyruvate. ATP + Pyruvate + H2O <=> AMP + Phosphoenolpyruvate + Orthophosphate (R00199, EC 2.7.9.2). Catalysed by pyruvate, water dikinase: ppsA1 (HQ_1570A), ppsA2 (HQ_2024A).
- Pyruvate <=> Phosphoenolpyruvate. ATP + Pyruvate <=> ADP + Phosphoenolpyruvate (R00200, EC 2.7.1.40). Catalysed by pyruvate kinase: pykA (HQ_1573A).
- Pyruvate <=> Acetyl-CoA. 2 Reduced ferredoxin + Acetyl-CoA + CO2 + 2 H+ <=> 2 Oxidized ferredoxin + Pyruvate + CoA (R01196, EC 1.2.7.1, 1.2.7.11). Catalysed by pyruvate ferredoxin oxidoreductase alpha subunit: porA (HQ_3356A); pyruvate ferredoxin oxidoreductase beta subunit: porB (HQ_3355A); 2-oxoglutarate/2-oxoacid ferredoxin oxidoreductase subunit alpha: korA (HQ_1536A); 2-oxoglutarate/2-oxoacid ferredoxin oxidoreductase subunit beta: korB (HQ_1535A).
- L-Tyrosine <=> 3-(4-Hydroxyphenyl)pyruvate. L-Tyrosine + 2-Oxoglutarate <=> 3-(4-Hydroxyphenyl)pyruvate + L-Glutamate (R00734, EC 2.6.1.1, 2.6.1.9). Catalysed by aspartate aminotransferase: aspC2, aspC4; histidinol-phosphate aminotransferase: hisC.
- 2-Oxoglutarate <=> Succinyl-CoA. 2 Reduced ferredoxin + Succinyl-CoA + CO2 + 2 H+ <=> 2 Oxidized ferredoxin + 2-Oxoglutarate + CoA (R01197, EC 1.2.7.11, 1.2.7.3). Catalysed by 2-oxoglutarate/2-oxoacid ferredoxin oxidoreductase subunit alpha: korA; 2-oxoglutarate/2-oxoacid ferredoxin oxidoreductase subunit beta: korB.
- L-Glutamate <=> L-Glutamyl 5-phosphate. ATP + L-Glutamate <=> ADP + L-Glutamyl 5-phosphate (R00239, EC 2.7.2.11). Catalysed by glutamate 5-kinase: proB (HQ_1845A).
- Protoporphyrin <=> Magnesium protoporphyrin. ATP + Protoporphyrin + Magnesium cation + H2O <=> ADP + Orthophosphate + Magnesium protoporphyrin + 2 H+ (R03877, EC 6.6.1.1). Catalysed by magnesium chelatase subunit D: chlID (HQ_2295A).
- Heme <=> Heme O. Heme + H2O + trans,trans-Farnesyl diphosphate <=> Heme O + Diphosphate (R07411, EC 2.5.1.141). Catalysed by heme o synthase: ctaB (HQ_1577A).
- Heme O <=> Heme A. Heme O + H2O + 2 Acceptor <=> Heme A + 2 Reduced acceptor (R07412, EC 1.17.99.9). Catalysed by heme a synthase: ctaA (HQ_2733A).
- 3-Phospho-D-glycerate <=> 3-Phospho-D-glyceroyl phosphate. ATP + 3-Phospho-D-glycerate <=> ADP + 3-Phospho-D-glyceroyl phosphate (R01512, EC 2.7.2.3). Catalysed by phosphoglycerate kinase: pgk (HQ_1395A).
- 3-Phospho-D-glycerate <=> 3-Phosphonooxypyruvate. 3-Phospho-D-glycerate + NAD+ <=> 3-Phosphonooxypyruvate + NADH + H+ (R01513, EC 1.1.1.95). Catalysed by D-3-phosphoglycerate dehydrogenase / 2-oxoglutarate reductase: serA1 (HQ_1043A), serA2 (HQ_2066A).
- L-Serine <=> Pyruvate. L-Serine <=> Pyruvate + Ammonia (R00220, EC 4.3.1.19). Catalysed by threonine dehydratase: ilvA1 (HQ_1348A), ilvA2 (HQ_1762A).
- L-Serine <=> O-Phospho-L-serine. O-Phospho-L-serine + H2O <=> L-Serine + Orthophosphate (R00582, EC 3.1.3.3). Catalysed by phosphoserine phosphatase: serB (HQ_1044A).
- 2-(2'-Methylthio)ethylmalic acid <=> 3-(2'-Methylthio)ethylmalic acid (R08620, EC 4.2.1.170). Catalysed by 3-isopropylmalate/(R)-2-methylmalate dehydratase large subunit: leuC.
- 2-Oxo-5-methylthiopentanoic acid <=> Homomethionine. 2-Oxo-5-methylthiopentanoic acid + L-Amino acid <=> Homomethionine + 2-Oxo acid (R08622, EC 2.6.1.-). Catalysed by branched-chain amino acid aminotransferase: pabC, ilvE.
- L-Homocysteine <=> L-Methionine. 5-Methyltetrahydropteroyltri-L-glutamate + L-Homocysteine <=> Tetrahydropteroyltri-L-glutamate + L-Methionine (R04405, EC 2.1.1.14). Catalysed by 5-methyltetrahydropteroyltriglutamate--homocysteine methyltransferase: metE1 (HQ_2236A), metE2 (HQ_2880A), metE3 (HQ_2881A).
- D-Glycerate <=> 2-Phospho-D-glycerate. D-Glycerate + ATP <=> 2-Phospho-D-glycerate + ADP (R08572, EC 2.7.1.165). Catalysed by glycerate 2-kinase: HQ_1667A.
- 2-Phospho-D-glycerate <=> Phosphoenolpyruvate. 2-Phospho-D-glycerate <=> Phosphoenolpyruvate + H2O (R00658, EC 4.2.1.11). Catalysed by enolase 1/2/3: eno (HQ_2935A).
- 2-Phospho-D-glycerate <=> 3-Phospho-D-glycerate (R01518, EC 5.4.2.12). Catalysed by 2,3-bisphosphoglycerate-independent phosphoglycerate mutase: gpmI (HQ_2781A).
- Ammonia <=> L-Glutamine. L-Glutamine + H2O <=> L-Glutamate + Ammonia (R00256, EC 3.5.1.2, 6.3.5.5). Catalysed by carbamoyl-phosphate synthase large subunit: carB; carbamoyl-phosphate synthase small subunit: carA; phosphoribosylformylglycinamidine synthase subunit PurQ / glutaminase: purQ (HQ_3131A).
- L-Proline <=> (S)-1-Pyrroline-5-carboxylate. L-Proline + NAD+ <=> (S)-1-Pyrroline-5-carboxylate + NADH + H+ (R01248, EC 1.5.1.2). Catalysed by pyrroline-5-carboxylate reductase: proC (HQ_1846A).
- L-Proline <=> (S)-1-Pyrroline-5-carboxylate. L-Proline + NADP+ <=> (S)-1-Pyrroline-5-carboxylate + NADPH + H+ (R01251, EC 1.5.1.2). Catalysed by pyrroline-5-carboxylate reductase: proC.
- ATP + Glycerol <=> ADP + sn-Glycerol 3-phosphate (R00847, EC 2.7.1.30). Catalysed by glycerol kinase: glpK (HQ_1733A).
- Links D-Glyceraldehyde and D-Glycerate. D-Glyceraldehyde + NAD+ + H2O <=> D-Glycerate + NADH + H+ (R01752, EC 1.2.1.3). Catalysed by aldehyde dehydrogenase (NAD+): aldH2.
- Phosphatidylserine <=> Phosphatidylethanolamine. Phosphatidylserine <=> Phosphatidylethanolamine + CO2 (R02055, EC 4.1.1.65). Catalysed by phosphatidylserine decarboxylase: psd (HQ_3406A).
- ADP <=> ATP. ATP + NDP <=> ADP + Nucleoside triphosphate (R00331, EC 2.7.4.6). Catalysed by nucleoside-diphosphate kinase: ndk (HQ_2882A).
- L-Glutamate 5-semialdehyde <=> L-Glutamyl 5-phosphate. L-Glutamate 5-semialdehyde + Orthophosphate + NADP+ <=> L-Glutamyl 5-phosphate + NADPH + H+ (R03313, EC 1.2.1.41). Catalysed by glutamate-5-semialdehyde dehydrogenase: proA (HQ_1844A).
- S-Adenosylmethioninamine + Putrescine <=> Spermidine. S-Adenosylmethioninamine + Putrescine <=> 5'-Methylthioadenosine + Spermidine (R01920, EC 2.5.1.16). Catalysed by spermidine synthase: HQ_1919A.
- sn-Glycerol 3-phosphate <=> Glycerone phosphate. sn-Glycerol 3-phosphate + FAD <=> Glycerone phosphate + FADH2 (R00848, EC 1.1.5.3). Catalysed by glycerol-3-phosphate dehydrogenase: glpA1 (HQ_1734A), glpA2 (HQ_2675A); glycerol-3-phosphate dehydrogenase subunit B: glpB (HQ_1735A); glycerol-3-phosphate dehydrogenase subunit C: glpC (HQ_1736A).
- D-Fructose 1,6-bisphosphate <=> Glycerone phosphate + D-Glyceraldehyde 3-phosphate (R01068, EC 4.1.2.13). Catalysed by fructose-bisphosphate aldolase, class II: fba1 (HQ_2710A); fructose-bisphosphate aldolase / 2-amino-3,7-dideoxy-D-threo-hept-6-ulosonate synthase: fba2 (HQ_1156A).
- D-Glyceraldehyde 3-phosphate <=> Glycerone phosphate (R01015, EC 5.3.1.1). Catalysed by triosephosphate isomerase (TIM): tpiA (HQ_3360A).
- D-Glyceraldehyde 3-phosphate <=> 3-Phospho-D-glyceroyl phosphate. D-Glyceraldehyde 3-phosphate + Orthophosphate + NAD+ <=> 3-Phospho-D-glyceroyl phosphate + NADH + H+ (R01061, EC 1.2.1.12, 1.2.1.59). Catalysed by glyceraldehyde 3-phosphate dehydrogenase (phosphorylating): gap2 (HQ_1394A); glyceraldehyde-3-phosphate dehydrogenase (NAD(P)+) (phosphorylating): gap1 (HQ_1360A), gap3 (HQ_2025A).
- D-Glyceraldehyde 3-phosphate <=> 3-Phospho-D-glyceroyl phosphate. D-Glyceraldehyde 3-phosphate + Orthophosphate + NADP+ <=> 3-Phospho-D-glyceroyl phosphate + NADPH + H+ (R01063, EC 1.2.1.59). Catalysed by glyceraldehyde-3-phosphate dehydrogenase (NAD(P)+) (phosphorylating): gap1, gap3.
- D-Ribose 5-phosphate <=> 5-Phospho-alpha-D-ribose 1-diphosphate. ATP + D-Ribose 5-phosphate <=> AMP + 5-Phospho-alpha-D-ribose 1-diphosphate (R01049, EC 2.7.6.1). Catalysed by ribose-phosphate pyrophosphokinase: prsA (HQ_3650A).
- D-Ribose 5-phosphate <=> D-Ribulose 5-phosphate (R01056, EC 5.3.1.6). Catalysed by ribose 5-phosphate isomerase A: rpiA (HQ_3679A).
- D-Fructose 6-phosphate <=> D-Fructose 1,6-bisphosphate. D-Fructose 1,6-bisphosphate + H2O <=> D-Fructose 6-phosphate + Orthophosphate (R00762, EC 3.1.3.11). Catalysed by fructose-1,6-bisphosphatase I: fbp (HQ_1881A).
- L-Aspartate 4-semialdehyde + 6-Deoxy-5-ketofructose 1-phosphate <=> 2-Amino-3,7-dideoxy-D-threo-hept-6-ulosonic acid. L-Aspartate 4-semialdehyde + 6-Deoxy-5-ketofructose 1-phosphate <=> 2-Amino-3,7-dideoxy-D-threo-hept-6-ulosonic acid + Hydroxypyruvaldehyde phosphate (R08568, EC 2.2.1.10). Catalysed by fructose-bisphosphate aldolase / 2-amino-3,7-dideoxy-D-threo-hept-6-ulosonate synthase: fba2.
- 2-Amino-3,7-dideoxy-D-threo-hept-6-ulosonic acid <=> 3-Dehydroquinate. 2-Amino-3,7-dideoxy-D-threo-hept-6-ulosonic acid + H2O + NAD+ <=> 3-Dehydroquinate + Ammonia + NADH + H+ (R08569, EC 1.4.1.24). Catalysed by 3-dehydroquinate synthase II: aroB (HQ_1155A).
- Cephalosporin C <=> (7R)-7-(5-Carboxy-5-oxopentanoyl)aminocephalosporinate. Cephalosporin C + H2O + Oxygen <=> (7R)-7-(5-Carboxy-5-oxopentanoyl)aminocephalosporinate + Ammonia + Hydrogen peroxide (R07400, EC 1.4.3.3). Catalysed by D-amino-acid oxidase: dadA (HQ_2493A).
- Indole <=> L-Tryptophan. L-Serine + Indole <=> L-Tryptophan + H2O (R00674, EC 4.2.1.20). Catalysed by tryptophan synthase alpha chain: trpA; tryptophan synthase beta chain: trpB.
- L-Arginine <=> Agmatine. L-Arginine <=> Agmatine + CO2 (R00566, EC 4.1.1.19). Catalysed by arginine decarboxylase: pdaD (HQ_3114A).
- Agmatine <=> Putrescine. Agmatine + H2O <=> Putrescine + Urea (R01157, EC 3.5.3.11). Catalysed by agmatinase: speB (HQ_3349A).
- Propanoyl-CoA <=> (S)-Methylmalonyl-CoA. ATP + Propanoyl-CoA + HCO3- <=> ADP + Orthophosphate + (S)-Methylmalonyl-CoA (R01859, EC 6.4.1.3). Catalysed by acetyl-CoA/propionyl-CoA/long-chain acyl-CoA carboxylase, biotin carboxylase, biotin carboxyl carrier protein: pccA; acetyl-CoA/propionyl-CoA carboxylase carboxyl transferase subunit: pccB; acetyl-CoA/propionyl-CoA carboxylase, PccX subunit: pccX.
- Prephenate <=> 3-(4-Hydroxyphenyl)pyruvate. Prephenate + NAD+ <=> 3-(4-Hydroxyphenyl)pyruvate + CO2 + NADH + H+ (R01728, EC 1.3.1.12). Catalysed by prephenate dehydrogenase: tyrA (HQ_3352A).
- Isocitrate <=> Oxalosuccinate. Isocitrate + NADP+ <=> Oxalosuccinate + NADPH + H+ (R01899, EC 1.1.1.42). Catalysed by isocitrate dehydrogenase: icd (HQ_3212A).
- Oxalosuccinate <=> 2-Oxoglutarate. Oxalosuccinate <=> 2-Oxoglutarate + CO2 (R00268, EC 1.1.1.42). Catalysed by isocitrate dehydrogenase: icd.
- (S)-Malate <=> Fumarate. (S)-Malate <=> Fumarate + H2O (R01082, EC 4.2.1.2). Catalysed by fumarate hydratase, class II: fumC (HQ_2471A).
- D-Glucose 1-phosphate <=> alpha-D-Glucose 6-phosphate (R00959, EC 5.4.2.2). Catalysed by phosphomannomutase / phosphoglucomutase: pmm1.
- alpha-D-Glucose 6-phosphate <=> beta-D-Glucose 6-phosphate (R02739, EC 5.3.1.9). Catalysed by glucose-6-phosphate isomerase: pgi (HQ_3101A).
- 6-Phospho-D-gluconate <=> D-Ribulose 5-phosphate. 6-Phospho-D-gluconate + NADP+ <=> D-Ribulose 5-phosphate + CO2 + NADPH + H+ (R01528, EC 1.1.1.44). Catalysed by 6-phosphogluconate dehydrogenase: gndA (HQ_1075A).
- 6-Phospho-D-gluconate <=> D-Ribulose 5-phosphate. 6-Phospho-D-gluconate + NAD+ <=> D-Ribulose 5-phosphate + CO2 + NADH + H+ (R10221, EC 1.1.1.343). Catalysed by 6-phosphogluconate dehydrogenase: gndA.
- beta-D-Glucose 6-phosphate <=> D-Glucono-1,5-lactone 6-phosphate. beta-D-Glucose 6-phosphate + NAD+ <=> D-Glucono-1,5-lactone 6-phosphate + NADH + H+ (R10907, EC 1.1.1.388). Catalysed by NAD+ dependent glucose-6-phosphate dehydrogenase: azf (HQ_1135A).
- alpha-D-Glucose 6-phosphate <=> beta-D-Fructose 6-phosphate (R02740, EC 5.3.1.9). Catalysed by glucose-6-phosphate isomerase: pgi.
- alpha-D-Glucose 6-phosphate <=> D-Fructose 6-phosphate (R13199, EC 5.3.1.9). Catalysed by glucose-6-phosphate isomerase: pgi.
- D-Glucose 1-phosphate <=> D-Glucose 6-phosphate (R08639, EC 5.4.2.2). Catalysed by phosphomannomutase / phosphoglucomutase: pmm1.
- D-Glucose 6-phosphate <=> D-Glucose. ATP + D-Glucose <=> ADP + D-Glucose 6-phosphate (R00299, EC 2.7.1.2). Catalysed by glucokinase: glcK (HQ_3108A).
- D-Glucose <=> D-Glucono-1,5-lactone. D-Glucose + Quinone <=> D-Glucono-1,5-lactone + Hydroquinone (R00305, EC 1.1.5.9). Catalysed by glucose dehydrogenase: HQ_3365A.
- D-Glucose 6-phosphate <=> D-Fructose 6-phosphate (R00771, EC 5.3.1.9). Catalysed by glucose-6-phosphate isomerase: pgi.
- 1D-myo-Inositol 3-phosphate <=> myo-Inositol. 1D-myo-Inositol 3-phosphate + H2O <=> myo-Inositol + Orthophosphate (R01187, EC 3.1.3.25). Catalysed by myo-inositol-1(or 4)-monophosphatase: suhB2 (HQ_1465A), suhB1 (HQ_2795A).
- Starch <=> D-Glucose 1-phosphate. Starch + Orthophosphate <=> Amylose + D-Glucose 1-phosphate (R02111, EC 2.4.1.1). Catalysed by 4-alpha-glucanotransferase: malQ (HQ_2578A).
- L-Homoserine <=> O-Succinyl-L-homoserine. Succinyl-CoA + L-Homoserine <=> CoA + O-Succinyl-L-homoserine (R01777, EC 2.3.1.46). Catalysed by homoserine O-acetyltransferase/O-succinyltransferase: metX (HQ_3700A).
- Succinate <=> Succinyl-CoA. ATP + Succinate + CoA <=> ADP + Orthophosphate + Succinyl-CoA (R00405, EC 6.2.1.5). Catalysed by succinyl-CoA synthetase alpha subunit: sucD (HQ_2857A); succinyl-CoA synthetase beta subunit: sucC (HQ_2858A).
- Succinate <=> Fumarate. Quinone + Succinate <=> Hydroquinone + Fumarate (R02164, EC 1.3.5.1). Catalysed by succinate dehydrogenase flavoprotein subunit: sdhA2 (HQ_2441A), sdhA1 (HQ_2994A); succinate dehydrogenase iron-sulfur subunit: sdhB (HQ_2995A); succinate dehydrogenase cytochrome b subunit: sdhC (HQ_2997A); succinate dehydrogenase membrane anchor subunit: sdhD (HQ_2996A).
- L-Threonine <=> 2-Oxobutanoate. L-Threonine <=> 2-Oxobutanoate + Ammonia (R00996, EC 4.3.1.19). Catalysed by threonine dehydratase: ilvA1, ilvA2.
- AMP <=> ADP. ATP + AMP <=> 2 ADP (R00127, EC 2.7.4.3). Catalysed by adenylate kinase: adkA (HQ_1449A), adk1 (HQ_2767A); adenylate kinase: adk2 (HQ_3363A).
- IMP <=> 1-(5'-Phosphoribosyl)-5-formamido-4-imidazolecarboxamide. IMP + H2O <=> 1-(5'-Phosphoribosyl)-5-formamido-4-imidazolecarboxamide (R01127, EC 3.5.4.10). Catalysed by IMP cyclohydrolase: purO (HQ_1006A).
- IMP <=> Xanthosine 5'-phosphate. IMP + NAD+ + H2O <=> Xanthosine 5'-phosphate + NADH + H+ (R01130, EC 1.1.1.205). Catalysed by IMP dehydrogenase: guaB (HQ_2382A).
- Xanthosine 5'-phosphate <=> Xanthosine. Xanthosine 5'-phosphate + H2O <=> Xanthosine + Orthophosphate (R02719, EC 3.1.3.5). Catalysed by 5'-nucleotidase: HQ_2270A; 5'/3'-nucleotidase: surE1 (HQ_3350A), surE2 (HQ_3676A).
- L-Asparagine <=> L-Aspartate. L-Asparagine + H2O <=> L-Aspartate + Ammonia (R00485, EC 3.5.1.1). Catalysed by L-asparaginase / beta-aspartyl-peptidase: ansA (HQ_3036A).
- L-Asparagine <=> L-Aspartate. ATP + L-Aspartate + L-Glutamine + H2O <=> AMP + Diphosphate + L-Asparagine + L-Glutamate (R00578, EC 6.3.5.4). Catalysed by asparagine synthase (glutamine-hydrolysing): asnB (HQ_1691A).
- N-Acetylornithine <=> L-Ornithine. N-Acetylornithine + H2O <=> Acetate + L-Ornithine (R00669, EC 3.5.1.16). Catalysed by acetylornithine deacetylase: HQ_1368A.
- Ethanol <=> Acetaldehyde. Ethanol + NAD+ <=> Acetaldehyde + NADH + H+ (R00754, EC 1.1.1.1). Catalysed by alcohol dehydrogenase, propanol-preferring: adh2 (HQ_3648A).
- 5-Phosphoribosylamine <=> 5-Phospho-alpha-D-ribose 1-diphosphate. 5-Phosphoribosylamine + Diphosphate + L-Glutamate <=> L-Glutamine + 5-Phospho-alpha-D-ribose 1-diphosphate + H2O (R01072, EC 2.4.2.14). Catalysed by amidophosphoribosyltransferase: purF (HQ_2893A).
- L-Leucine <=> 4-Methyl-2-oxopentanoate. L-Leucine + 2-Oxoglutarate <=> 4-Methyl-2-oxopentanoate + L-Glutamate (R01090, EC 2.6.1.42). Catalysed by branched-chain amino acid aminotransferase: pabC, ilvE.
- beta-D-Glucose <=> beta-D-Glucose 6-phosphate. ATP + beta-D-Glucose <=> ADP + beta-D-Glucose 6-phosphate (R01600, EC 2.7.1.2). Catalysed by glucokinase: glcK.
- alpha-D-Glucose <=> alpha-D-Glucose 6-phosphate. ATP + alpha-D-Glucose <=> ADP + alpha-D-Glucose 6-phosphate (R01786, EC 2.7.1.2). Catalysed by glucokinase: glcK.
- (S)-3-Hydroxybutanoyl-CoA <=> Crotonoyl-CoA. (S)-3-Hydroxybutanoyl-CoA <=> Crotonoyl-CoA + H2O (R03026, EC 4.2.1.150). Catalysed by short-chain-enoyl-CoA hydratase: fadA (HQ_2394A).
- 5-Phosphoribosylamine <=> 5'-Phosphoribosylglycinamide. ATP + 5-Phosphoribosylamine + Glycine <=> ADP + Orthophosphate + 5'-Phosphoribosylglycinamide (R04144, EC 6.3.4.13). Catalysed by phosphoribosylamine---glycine ligase: purD (HQ_2560A).
- 5'-Phosphoribosylglycinamide <=> 5'-Phosphoribosyl-N-formylglycinamide. 10-Formyltetrahydrofolate + 5'-Phosphoribosylglycinamide <=> Tetrahydrofolate + 5'-Phosphoribosyl-N-formylglycinamide (R04325, EC 2.1.2.2). Catalysed by phosphoribosylglycinamide/phosphoribosylaminoimidazolecarboxamide formyltransferase: purNH (HQ_1661A).
- 5'-Phosphoribosyl-N-formylglycinamide <=> 2-(Formamido)-N1-(5'-phosphoribosyl)acetamidine. ATP + 5'-Phosphoribosyl-N-formylglycinamide + L-Glutamine + H2O <=> ADP + Orthophosphate + 2-(Formamido)-N1-(5'-phosphoribosyl)acetamidine + L-Glutamate (R04463, EC 6.3.5.3). Catalysed by phosphoribosylformylglycinamidine synthase subunit PurS: purS (HQ_3130A); phosphoribosylformylglycinamidine synthase subunit PurQ / glutaminase: purQ; phosphoribosylformylglycinamidine synthase subunit PurL: purL (HQ_1693A).
- 2-(Formamido)-N1-(5'-phosphoribosyl)acetamidine <=> Aminoimidazole ribotide. ATP + 2-(Formamido)-N1-(5'-phosphoribosyl)acetamidine <=> ADP + Orthophosphate + Aminoimidazole ribotide (R04208, EC 6.3.3.1). Catalysed by phosphoribosylformylglycinamidine cyclo-ligase: purM (HQ_2665A).
- Aminoimidazole ribotide <=> 5-Carboxyamino-1-(5-phospho-D-ribosyl)imidazole. ATP + Aminoimidazole ribotide + HCO3- <=> ADP + Orthophosphate + 5-Carboxyamino-1-(5-phospho-D-ribosyl)imidazole (R07404, EC 6.3.4.18). Catalysed by 5-(carboxyamino)imidazole ribonucleotide synthase: purK (HQ_1635A).
- 5-Carboxyamino-1-(5-phospho-D-ribosyl)imidazole <=> 1-(5-Phospho-D-ribosyl)-5-amino-4-imidazolecarboxylate (R07405, EC 5.4.99.18). Catalysed by 5-(carboxyamino)imidazole ribonucleotide mutase: purE1 (HQ_1636A).
- 1-(5-Phospho-D-ribosyl)-5-amino-4-imidazolecarboxylate <=> 1-(5'-Phosphoribosyl)-5-amino-4-(N-succinocarboxamide)-imidazole. ATP + 1-(5-Phospho-D-ribosyl)-5-amino-4-imidazolecarboxylate + L-Aspartate <=> ADP + Orthophosphate + 1-(5'-Phosphoribosyl)-5-amino-4-(N-succinocarboxamide)-imidazole (R04591, EC 6.3.2.6). Catalysed by phosphoribosylaminoimidazole-succinocarboxamide synthase: purC (HQ_3128A).
- 1-(5'-Phosphoribosyl)-5-amino-4-(N-succinocarboxamide)-imidazole <=> 1-(5'-Phosphoribosyl)-5-amino-4-imidazolecarboxamide. 1-(5'-Phosphoribosyl)-5-amino-4-(N-succinocarboxamide)-imidazole <=> Fumarate + 1-(5'-Phosphoribosyl)-5-amino-4-imidazolecarboxamide (R04559, EC 4.3.2.2). Catalysed by adenylosuccinate lyase: purB (HQ_1662A).
- 1-(5'-Phosphoribosyl)-5-amino-4-imidazolecarboxamide <=> 1-(5'-Phosphoribosyl)-5-formamido-4-imidazolecarboxamide. 10-Formyltetrahydrofolate + 1-(5'-Phosphoribosyl)-5-amino-4-imidazolecarboxamide <=> Tetrahydrofolate + 1-(5'-Phosphoribosyl)-5-formamido-4-imidazolecarboxamide (R04560, EC 2.1.2.3). Catalysed by phosphoribosylglycinamide/phosphoribosylaminoimidazolecarboxamide formyltransferase: purNH.
- 5'-Phosphoribosylglycinamide <=> 5'-Phosphoribosyl-N-formylglycinamide. Formate + ATP + 5'-Phosphoribosylglycinamide <=> ADP + Orthophosphate + 5'-Phosphoribosyl-N-formylglycinamide (R06974, EC 6.3.1.21). Catalysed by phosphoribosylglycinamide formyltransferase 2: purT (HQ_1464A).
- Very-long-chain acyl-CoA <=> Very-long-chain alpha-carboxyacyl-CoA. ATP + Very-long-chain acyl-CoA + HCO3- <=> ADP + Orthophosphate + Very-long-chain alpha-carboxyacyl-CoA (R13256, EC 6.4.1.-). Catalysed by acetyl-CoA/propionyl-CoA/long-chain acyl-CoA carboxylase, biotin carboxylase, biotin carboxyl carrier protein: pccA.
- Links UDP-glucose and UDP-6-sulfoquinovose. UDP-glucose + Sulfite <=> UDP-6-sulfoquinovose + H2O (R05775, EC 3.13.1.1). Catalysed by UDP-sulfoquinovose synthase: sqdB (HQ_2984A).
- Prephytoene diphosphate <=> all-trans-Phytoene + Diphosphate (R07270, EC 2.5.1.32). Catalysed by 15-cis-phytoene synthase: crtB.

Other genes on the map:
- argB (HQ_3716A): acetylglutamate kinase [K05828; EC 2.7.2.17, 2.7.2.19]
- argC (HQ_3715A): N-acetyl-gamma-glutamyl-phosphate reductase [K05829; EC 1.2.1.103, 1.2.1.106]
- argD (HQ_3717A): acetylornithine aminotransferase [K05830; EC 2.6.1.118, 2.6.1.124]

Modules complete in this genome:
- Valine/isoleucine biosynthesis, pyruvate => valine / 2-oxobutanoate => isoleucine (M00019)
- Cysteine biosynthesis, serine => cysteine (M00021)
- Tryptophan biosynthesis, chorismate => tryptophan (M00023)
- C10-C20 isoprenoid biosynthesis, bacteria (M00364)
- C10-C20 isoprenoid biosynthesis, archaea (M00365)
- Glyoxylate cycle (M00012)
- Threonine biosynthesis, aspartate => homoserine => threonine (M00018)
- Leucine biosynthesis, 2-oxoisovalerate => 2-oxoisocaproate (M00432)
- C5 isoprenoid biosynthesis, mevalonate pathway, archaea (M00849)
- Bacterioruberin biosynthesis, archaea, lycopene => bacterioruberin (M01041)
